D-Glutamine and D-glutamate metabolism in Wolbachia sp. subsp. Brugia malayi (strain TRS)
Subsystem of Path2Models BMID000000141704, a genome-scale metabolic model of Wolbachia sp. subsp. Brugia malayi (strain TRS). It holds 6 reactions and 11 genes.
The model assigns no subsystems; reactions are grouped by the KEGG pathway of their KEGG reaction, so a group may be only a fragment of its pathway. Arrows are two-way because the pipeline did not curate directions.

- H(+) + ADP + phosphate + UDP-N-acetylmuramoyl-L-alanyl-D-glutamate(4-) <=> UDP-N-acetylmuramoyl-L-alaninate(3-) + ATP + D-glutamate in the intracellular. UDP-N-acetylmuramoyl-L-alanine:D-glutamate ligase(ADP-forming) (EC 6.3.2.9), encoded by Wbm0508 or MetaCyc_GH18_581_MONOMER.
- L-glutamate <=> D-glutamate in the intracellular. glutamate racemase (EC 5.1.1.3), no gene assigned.
- H(+) + UDP-N-acetylmuramoyl-L-alaninate(3-) + ADP + phosphate <=> ATP + L-alanine zwitterion + UDP-N-acetyl-alpha-D-muramate in the intracellular. UDP-N-acetylmuramate:L-alanine ligase (ADP-forming) (EC 6.3.2.8), encoded by Wbm0118 or MetaCyc_GH18_141_MONOMER.
- H2O + L-glutamine zwitterion <=> NH4(+) + L-glutamate in the intracellular. L-Glutamine amidohydrolase (EC 1.4.1.13, 1.4.7.1, 3.5.1.2, 3.5.1.38, 4.3.3.6, 6.3.5.4, 6.3.5.5), encoded by Wbm0275 or MetaCyc_GH18_61_MONOMER or MetaCyc_GH18_585_MONOMER or MetaCyc_GH18_755_MONOMER.
- H2O + NAD(+) + L-glutamate <=> H(+) + NADH(2-) + NH4(+) + 2-oxoglutarate in the intracellular. L-glutamate:NAD+ oxidoreductase (deaminating) (EC 1.4.1.2, 1.4.1.3, 1.4.1.4), encoded by Wbm0182 or Wbm0002 or MetaCyc_GH18_213_MONOMER.
- H2O + NADP(+) + L-glutamate <=> H(+) + NH4(+) + 2-oxoglutarate + NADPH in the intracellular. L-Glutamate:NADP+ oxidoreductase (deaminating) (EC 1.4.1.13, 1.4.1.2, 1.4.1.3, 1.4.1.4), encoded by Wbm0002 or Wbm0182 or MetaCyc_GH18_61_MONOMER.